One subsystem of Path2Models BMID000000142503, a genome-scale metabolic model of Cronobacter sakazakii ES15: 1 reaction and 1 gene.
The model assigns no subsystems; reactions are grouped by the KEGG pathway of their KEGG reaction, so a group may be only a fragment of its pathway. Arrows are two-way because the pipeline did not curate directions.

1. Penicillin hydrolase, EC 3.5.2.6
   H2O + penicillin <=> penicilloic acid  (intracellular)
   Genes: ES15_2033

Subsystem: Penicillin and cephalosporin biosynthesis